SRR9274695.asm1 (Gibbons-Lab/2021_microbiome_course_data): 4 hydroxyphenylacetate catabolism
Organism: an organism or community that the file does not name
5 reactions and 1 gene.
The model file names no subsystems; reactions are grouped by the subsystem or pathway that their identifiers have in BiGG, VMH, KEGG or MetaCyc, so a group may be only a fragment of its pathway.

1. 4 hydroxyphenylacetate 3 monooxygenase nadh (HPA3MO), EC 1.14.14.9
   4-Hydroxyphenylacetate + H+ + NADH + O2 => 3-4-Dihydroxyphenylacetate + H2O + NAD+  (cytosol)

2. 3 4 dihydroxyphenylacetate 2 3 dioxygenase (DHPDO), EC 1.13.11.15
   3-4-Dihydroxyphenylacetate + O2 => 2-Hydroxy-5-carboxymethylmuconate-Semialdehyde + H+  (cytosol)

3. 4 carboxy 2 hydroxymuconate 6 semialdehyde dehydrogenase (CMCMSAD), EC 1.1.1.312, 1.2.1.60
   2-Hydroxy-5-carboxymethylmuconate-Semialdehyde + H2O + NAD+ => 5-Carboxymethyl-2-hydroxymuconate + 2 H+ + NADH  (cytosol)

4. 5 carboxymethyl 2 hydroxymuconate delta isomerase (CMHMI), EC 5.3.3.10
   5-Carboxymethyl-2-hydroxymuconate => 5-Carboxy-2-oxohept-3-enedioate  (cytosol)

5. 5 carboxy 2 oxohept 3 enedioate decarboxylation (OPTCCL)
   5-Carboxy-2-oxohept-3-enedioate + H+ => 2-Hydroxyhepta-2-4-dienedioate + CO2  (cytosol)
   Genes: k141_264_10